Pathway: Microbial metabolism in diverse environments - Streptococcus pneumoniae CGSP14 (serotype 14)
KEGG pathway spw01120
Organism: Streptococcus pneumoniae CGSP14 (serotype 14) (Prokaryotes > Bacteria > Bacilli > Streptococcus)
The steps and any description are KEGG's general ones. This genome's genes are matched to them by orthology.
Class: Pathway map

## Pentose phosphate pathway, oxidative phase, glucose-6P => ribulose-5P (module M00006, complete in this genome)
(1) beta-D-Glucose 6-phosphate <=> D-Glucono-1,5-lactone 6-phosphate. beta-D-Glucose 6-phosphate + NADP+ <=> D-Glucono-1,5-lactone 6-phosphate + NADPH + H+ (R02736, EC 1.1.1.363, 1.1.1.49). Catalysed by glucose-6-phosphate 1-dehydrogenase: zwf (SPCG_1060). Alternatively: beta-D-Glucose 6-phosphate + NAD+ <=> D-Glucono-1,5-lactone 6-phosphate + NADH + H+ (R10907, EC 1.1.1.363). Catalysed by glucose-6-phosphate 1-dehydrogenase: zwf.
(2) D-Glucono-1,5-lactone 6-phosphate <=> 6-Phospho-D-gluconate. D-Glucono-1,5-lactone 6-phosphate + H2O <=> 6-Phospho-D-gluconate (R02035, EC 3.1.1.31). Catalysed by 6-phosphogluconolactonase: SPCG_1490.
(3) 6-Phospho-D-gluconate <=> D-Ribulose 5-phosphate. 6-Phospho-D-gluconate + NADP+ <=> D-Ribulose 5-phosphate + CO2 + NADPH + H+ (R01528, EC 1.1.1.44). Catalysed by 6-phosphogluconate dehydrogenase: gnd (SPCG_0371). Alternatively: 6-Phospho-D-gluconate + NAD+ <=> D-Ribulose 5-phosphate + CO2 + NADH + H+ (R10221, EC 1.1.1.343). Catalysed by 6-phosphogluconate dehydrogenase: gnd.

## Ascorbate degradation, ascorbate => D-xylulose-5P (module M00550, complete in this genome)
(1) Ascorbate <=> L-Ascorbate 6-phosphate. Protein N(pi)-phospho-L-histidine + Ascorbate <=> Protein histidine + L-Ascorbate 6-phosphate (R07671, EC 2.7.1.194). Catalysed by ascorbate PTS system EIIA or EIIAB component: SPCG_2002; ascorbate PTS system EIIB component: SPCG_2003, SPCG_2099; ascorbate PTS system EIIC component: ulaA (SPCG_2004), ulaA (SPCG_2098).
(2) L-Ascorbate 6-phosphate <=> 3-Dehydro-L-gulonate 6-phosphate. L-Ascorbate 6-phosphate + H2O <=> 3-Dehydro-L-gulonate 6-phosphate (R07677, EC 3.1.1.-). Catalysed by L-ascorbate 6-phosphate lactonase: SPCG_1996.
(3) 3-Dehydro-L-gulonate 6-phosphate <=> L-Xylulose 5-phosphate. 3-Dehydro-L-gulonate 6-phosphate + H+ <=> L-Xylulose 5-phosphate + CO2 (R07125, EC 4.1.1.85). Catalysed by 3-dehydro-L-gulonate-6-phosphate decarboxylase: sgh (SPCG_2001).
(4) L-Xylulose 5-phosphate <=> L-Ribulose 5-phosphate. L-Ribulose 5-phosphate <=> L-Xylulose 5-phosphate (R03244, EC 5.1.3.22). Catalysed by L-ribulose-5-phosphate 3-epimerase: SPCG_1999, SPCG_2000.
(5) L-Ribulose 5-phosphate <=> D-Xylulose 5-phosphate (R05850, EC 5.1.3.4). Catalysed by L-ribulose-5-phosphate 4-epimerase: araD (SPCG_1998).

## Phosphate acetyltransferase-acetate kinase pathway, acetyl-CoA => acetate (module M00579, complete in this genome)
(1) Acetyl-CoA <=> Acetyl phosphate. Acetyl-CoA + Orthophosphate <=> CoA + Acetyl phosphate (R00230, EC 2.3.1.8). Catalysed by phosphate acetyltransferase: pta (SPCG_1179).
(2) Acetyl phosphate <=> Acetate. ATP + Acetate <=> ADP + Acetyl phosphate (R00315, EC 2.7.2.1). Catalysed by acetate kinase: SPCG_2010.

## Pentose phosphate pathway (Pentose phosphate cycle) (module M00004, partly present)
(1) beta-D-Glucose 6-phosphate <=> D-Glucono-1,5-lactone 6-phosphate. Reaction R02736 (zwf), as in step 1 of module M00006. Alternatively: Reaction R10907 (zwf), as in step 1 of module M00006.
(2) D-Glucono-1,5-lactone 6-phosphate <=> 6-Phospho-D-gluconate. Reaction R02035 (SPCG_1490), as in step 2 of module M00006.
(3) 6-Phospho-D-gluconate <=> D-Ribulose 5-phosphate. Reaction R01528 (gnd), as in step 3 of module M00006. Alternatively: Reaction R10221 (gnd), as in step 3 of module M00006.
(4) D-Ribulose 5-phosphate <=> D-Xylulose 5-phosphate (R01529, EC 5.1.3.1). Catalysed by ribulose-phosphate 3-epimerase: rpe (SPCG_1946).
(5) From the product of step 3: D-Ribulose 5-phosphate <=> D-Ribose 5-phosphate. D-Ribose 5-phosphate <=> D-Ribulose 5-phosphate (R01056, EC 5.3.1.6). Catalysed by ribose 5-phosphate isomerase A: rpiA (SPCG_0770).
(6) D-Ribose 5-phosphate + D-Xylulose 5-phosphate <=> Sedoheptulose 7-phosphate + D-Glyceraldehyde 3-phosphate. Sedoheptulose 7-phosphate + D-Glyceraldehyde 3-phosphate <=> D-Ribose 5-phosphate + D-Xylulose 5-phosphate (R01641, EC 2.2.1.1). Catalysed by transketolase: tktA (SPCG_1995), tktC (SPCG_2096), tktN (SPCG_2097).
(7) Sedoheptulose 7-phosphate + D-Glyceraldehyde 3-phosphate <=> D-Erythrose 4-phosphate + D-Fructose 6-phosphate. Reaction R08575. No gene is listed for this step.
(8) D-Erythrose 4-phosphate + D-Xylulose 5-phosphate <=> D-Fructose 6-phosphate + D-Glyceraldehyde 3-phosphate. D-Fructose 6-phosphate + D-Glyceraldehyde 3-phosphate <=> D-Erythrose 4-phosphate + D-Xylulose 5-phosphate (R01067, EC 2.2.1.1). Catalysed by transketolase: tktA, tktC, tktN.
(9) D-Fructose 6-phosphate <=> alpha-D-Glucose 6-phosphate. alpha-D-Glucose 6-phosphate <=> D-Fructose 6-phosphate (R13199, EC 5.3.1.9). Catalysed by glucose-6-phosphate isomerase: gpi (SPCG_2037).
(10) alpha-D-Glucose 6-phosphate <=> beta-D-Glucose 6-phosphate (R02739, EC 5.3.1.9). Catalysed by glucose-6-phosphate isomerase: gpi.

## Reductive pentose phosphate cycle (Calvin cycle) (module M00165, partly present)
(1) CO2 + D-Ribulose 1,5-bisphosphate <=> 3-Phospho-D-glycerate. Reaction R00024. No gene is listed for this step.
(2) 3-Phospho-D-glycerate <=> 3-Phospho-D-glyceroyl phosphate. ATP + 3-Phospho-D-glycerate <=> ADP + 3-Phospho-D-glyceroyl phosphate (R01512, EC 2.7.2.3). Catalysed by phosphoglycerate kinase: pgk (SPCG_0477).
(3) 3-Phospho-D-glyceroyl phosphate <=> D-Glyceraldehyde 3-phosphate. D-Glyceraldehyde 3-phosphate + Orthophosphate + NAD+ <=> 3-Phospho-D-glyceroyl phosphate + NADH + H+ (R01061, EC 1.2.1.12). Catalysed by glyceraldehyde 3-phosphate dehydrogenase (phosphorylating): gapA (SPCG_1979).
(4) D-Glyceraldehyde 3-phosphate <=> Glycerone phosphate (R01015, EC 5.3.1.1). Catalysed by triosephosphate isomerase (TIM): tpiA (SPCG_1560).
(5) D-Glyceraldehyde 3-phosphate + Glycerone phosphate <=> D-Fructose 1,6-bisphosphate. D-Fructose 1,6-bisphosphate <=> Glycerone phosphate + D-Glyceraldehyde 3-phosphate (R01068, EC 4.1.2.13). Catalysed by fructose-bisphosphate aldolase, class II: fba (SPCG_0566).
(6) D-Fructose 1,6-bisphosphate <=> D-Fructose 6-phosphate. Reaction R00762. No gene is listed for this step.
(7) D-Fructose 6-phosphate + D-Glyceraldehyde 3-phosphate <=> D-Erythrose 4-phosphate + D-Xylulose 5-phosphate. Reaction R01067 (tktA, tktC, tktN), as in step 8 of module M00004.
(8) D-Erythrose 4-phosphate + Glycerone phosphate <=> Sedoheptulose 1,7-bisphosphate. Sedoheptulose 1,7-bisphosphate <=> Glycerone phosphate + D-Erythrose 4-phosphate (R01829, EC 4.1.2.13). Catalysed by fructose-bisphosphate aldolase, class II: fba.
(9) From the product of step 7: D-Erythrose 4-phosphate + D-Fructose 6-phosphate <=> Sedoheptulose 7-phosphate + D-Glyceraldehyde 3-phosphate. Reaction R08575. No gene is listed for this step.
(10) From the product of step 8: Sedoheptulose 1,7-bisphosphate <=> Sedoheptulose 7-phosphate. Reaction R01845. No gene is listed for this step.
(11) Sedoheptulose 7-phosphate + D-Glyceraldehyde 3-phosphate <=> D-Ribose 5-phosphate + D-Xylulose 5-phosphate. Reaction R01641 (tktA, tktC, tktN), as in step 6 of module M00004.
(12) D-Ribose 5-phosphate <=> D-Ribulose 5-phosphate. Reaction R01056 (rpiA), as in step 5 of module M00004.
(13) From the product of step 11: D-Xylulose 5-phosphate <=> D-Ribulose 5-phosphate. Reaction R01529 (rpe), as in step 4 of module M00004.
(14) D-Ribulose 5-phosphate <=> D-Ribulose 1,5-bisphosphate. Reaction R01523. No gene is listed for this step.

## Semi-phosphorylative Entner-Doudoroff pathway, gluconate => glycerate-3P (module M00308, partly present)
(1) D-Gluconic acid <=> 2-Dehydro-3-deoxy-D-gluconate. Reaction R01538. No gene is listed for this step.
(2) 2-Dehydro-3-deoxy-D-gluconate <=> 2-Dehydro-3-deoxy-6-phospho-D-gluconate. ATP + 2-Dehydro-3-deoxy-D-gluconate <=> ADP + 2-Dehydro-3-deoxy-6-phospho-D-gluconate (R01541, EC 2.7.1.45). Catalysed by 2-dehydro-3-deoxygluconokinase: SPCG_0324.
(3) 2-Dehydro-3-deoxy-6-phospho-D-gluconate <=> D-Glyceraldehyde 3-phosphate + Pyruvate (R05605, EC 4.1.2.14). Catalysed by 2-dehydro-3-deoxyphosphogluconate aldolase / (4S)-4-hydroxy-2-oxoglutarate aldolase: kdgA (SPCG_0323).
(4) D-Glyceraldehyde 3-phosphate <=> 3-Phospho-D-glyceroyl phosphate. Reaction R01061 (gapA), as in step 3 of module M00165.
(5) 3-Phospho-D-glyceroyl phosphate <=> 3-Phospho-D-glycerate. Reaction R01512 (pgk), as in step 2 of module M00165.

## Further reactions
  Acetyl-CoA <=> Malonyl-CoA. ATP + Acetyl-CoA + HCO3- <=> ADP + Orthophosphate + Malonyl-CoA (R00742, EC 6.4.1.2). Catalysed by acetyl-CoA carboxylase, biotin carboxylase subunit: accC (SPCG_0423); acetyl-CoA carboxylase carboxyl transferase subunit alpha: accA (SPCG_0425); acetyl-CoA carboxylase carboxyl transferase subunit beta: accD (SPCG_0424); acetyl-CoA carboxylase biotin carboxyl carrier protein: accB (SPCG_0421).
  Catechol <=> 2-Hydroxymuconate semialdehyde. Catechol + Oxygen <=> 2-Hydroxymuconate semialdehyde (R00816, EC 1.13.11.2). Catalysed by catechol 2,3-dioxygenase: SPCG_0068.
  2-Hydroxymuconate <=> gamma-Oxalocrotonate (R03966, EC 5.3.2.6). Catalysed by 4-oxalocrotonate tautomerase: xylH (SPCG_0996).
  Acetaldehyde <=> Acetyl-CoA. Acetaldehyde + CoA + NAD+ <=> Acetyl-CoA + NADH + H+ (R00228, EC 1.2.1.10). Catalysed by acetaldehyde dehydrogenase / alcohol dehydrogenase: adhE (SPCG_1991).
  4-Methylcatechol <=> 2-Hydroxy-5-methyl-cis,cis-muconic semialdehyde. 4-Methylcatechol + Oxygen <=> 2-Hydroxy-5-methyl-cis,cis-muconic semialdehyde (R05295, EC 1.13.11.2). Catalysed by catechol 2,3-dioxygenase: SPCG_0068.
  2-Hydroxy-5-methyl-cis,cis-muconate <=> 2-Oxo-5-methyl-cis-muconate (R05389, EC 5.3.2.6). Catalysed by 4-oxalocrotonate tautomerase: xylH.
  Phosphoenolpyruvate <=> Oxaloacetate. Orthophosphate + Oxaloacetate <=> H2O + Phosphoenolpyruvate + CO2 (R00345, EC 4.1.1.31). Catalysed by phosphoenolpyruvate carboxylase: ppc (SPCG_1212).
  2-Oxoglutarate <=> L-Glutamate. L-Glutamate + NADP+ + H2O <=> 2-Oxoglutarate + Ammonia + NADPH + H+ (R00248, EC 1.4.1.4). Catalysed by glutamate dehydrogenase (NADP+): gdhA (SPCG_1272).
  Glycine <=> L-Serine. 5,10-Methylenetetrahydrofolate + Glycine + H2O <=> Tetrahydrofolate + L-Serine (R00945, EC 2.1.2.1). Catalysed by glycine hydroxymethyltransferase: glyA (SPCG_1002).
  D-Glycerate <=> 2-Phospho-D-glycerate. D-Glycerate + ATP <=> 2-Phospho-D-glycerate + ADP (R08572, EC 2.7.1.165). Catalysed by glycerate 2-kinase: SPCG_1153.
  2-Phospho-D-glycerate <=> Phosphoenolpyruvate. 2-Phospho-D-glycerate <=> Phosphoenolpyruvate + H2O (R00658, EC 4.2.1.11). Catalysed by enolase 1/2/3: eno (SPCG_1150).
  Formate + Tetrahydrofolate <=> 10-Formyltetrahydrofolate. Tetrahydrofolate + Formate + ATP <=> ADP + Orthophosphate + 10-Formyltetrahydrofolate (R00943, EC 6.3.4.3). Catalysed by formate--tetrahydrofolate ligase: fhs (SPCG_1073).
  10-Formyltetrahydrofolate <=> 5,10-Methenyltetrahydrofolate. 5,10-Methenyltetrahydrofolate + H2O <=> 10-Formyltetrahydrofolate + H+ (R01655, EC 3.5.4.9). Catalysed by methylenetetrahydrofolate dehydrogenase (NADP+) / methenyltetrahydrofolate cyclohydrolase: SPCG_0766.
  5,10-Methenyltetrahydrofolate <=> 5,10-Methylenetetrahydrofolate. 5,10-Methylenetetrahydrofolate + NADP+ <=> 5,10-Methenyltetrahydrofolate + NADPH (R01220, EC 1.5.1.5). Catalysed by methylenetetrahydrofolate dehydrogenase (NADP+) / methenyltetrahydrofolate cyclohydrolase: SPCG_0766.
  5,10-Methylenetetrahydrofolate <=> 5-Methyltetrahydrofolate. 5-Methyltetrahydrofolate + NAD+ <=> 5,10-Methylenetetrahydrofolate + NADH + H+ (R07168, EC 1.5.1.54). Catalysed by methylenetetrahydrofolate reductase (NADH): metF (SPCG_0552).
  L-Aspartate <=> 4-Phospho-L-aspartate. ATP + L-Aspartate <=> ADP + 4-Phospho-L-aspartate (R00480, EC 2.7.2.4). Catalysed by aspartate kinase: lysC (SPCG_0412).
  4-Phospho-L-aspartate <=> L-Aspartate 4-semialdehyde. L-Aspartate 4-semialdehyde + Orthophosphate + NADP+ <=> 4-Phospho-L-aspartate + NADPH + H+ (R02291, EC 1.2.1.11). Catalysed by aspartate-semialdehyde dehydrogenase: asd (SPCG_0993).
  D-Fructose 6-phosphate <=> D-Fructose 1,6-bisphosphate. ATP + D-Fructose 6-phosphate <=> ADP + D-Fructose 1,6-bisphosphate (R00756, EC 2.7.1.11). Catalysed by 6-phosphofructokinase 1: pfkA (SPCG_0872).
  Pyruvate <=> Phosphoenolpyruvate. ATP + Pyruvate <=> ADP + Phosphoenolpyruvate (R00200, EC 2.7.1.40). Catalysed by pyruvate kinase: SPCG_0873.
  Pyruvate <=> Acetyl-CoA. Pyruvate + CoA + NAD+ <=> Acetyl-CoA + CO2 + NADH + H+ (R00209, EC 1.2.1.104). Catalysed by pyruvate dehydrogenase E1 component subunit alpha: acoA (SPCG_1133); pyruvate dehydrogenase E1 component subunit beta: acoB (SPCG_1134); dihydrolipoyl dehydrogenase: acoL (SPCG_1136); pyruvate dehydrogenase E2 component (dihydrolipoyllysine-residue acetyltransferase): acoC (SPCG_1135).
  Pyruvate <=> Acetyl-CoA. Acetyl-CoA + Formate <=> CoA + Pyruvate (R00212, EC 2.3.1.54). Catalysed by formate C-acetyltransferase: pfl (SPCG_0456).
  2-Oxoglutarate <=> Succinyl-CoA. 2-Oxoglutarate + CoA + NAD+ <=> Succinyl-CoA + CO2 + NADH + H+ (R08549, EC 1.2.1.105). Catalysed by dihydrolipoyl dehydrogenase: acoL.
  D-Glyceraldehyde 3-phosphate <=> 3-Phospho-D-glycerate. D-Glyceraldehyde 3-phosphate + NADP+ + H2O <=> 3-Phospho-D-glycerate + NADPH + H+ (R01058, EC 1.2.1.9). Catalysed by glyceraldehyde-3-phosphate dehydrogenase (NADP+): gapN (SPCG_1160).
  D-Ribose 5-phosphate <=> 5-Phospho-alpha-D-ribose 1-diphosphate. ATP + D-Ribose 5-phosphate <=> AMP + 5-Phospho-alpha-D-ribose 1-diphosphate (R01049, EC 2.7.6.1). Catalysed by ribose-phosphate pyrophosphokinase: prsA (SPCG_0029), SPCG_1184.
  L-Serine <=> O-Acetyl-L-serine. L-Serine + Acetyl-CoA <=> O-Acetyl-L-serine + CoA (R00586, EC 2.3.1.30). Catalysed by serine O-acetyltransferase: cysE (SPCG_0554).
  Hydrogen sulfide + O-Acetyl-L-serine <=> Acetate + L-Cysteine. O-Acetyl-L-serine + Hydrogen sulfide <=> L-Cysteine + Acetate (R00897, EC 2.5.1.47). Catalysed by cysteine synthase: cycK (SPCG_2177).
  L-Serine <=> 5,10-Methylenetetrahydromethanopterin. L-Serine + 5,6,7,8-Tetrahydromethanopterin <=> 5,10-Methylenetetrahydromethanopterin + Glycine + H2O (R09099, EC 2.1.2.1). Catalysed by glycine hydroxymethyltransferase: glyA.
  2-Phospho-D-glycerate <=> 3-Phospho-D-glycerate (R01518, EC 5.4.2.11). Catalysed by 2,3-bisphosphoglycerate-dependent phosphoglycerate mutase: gpmA (SPCG_1628).
  alpha-D-Glucose 6-phosphate <=> beta-D-Fructose 6-phosphate (R02740, EC 5.3.1.9). Catalysed by glucose-6-phosphate isomerase: gpi.
  2,3-Dihydroxytoluene <=> 2-Hydroxy-6-keto-2,4-heptadienoate. 2,3-Dihydroxytoluene + Oxygen <=> 2-Hydroxy-6-keto-2,4-heptadienoate (R04089, EC 1.13.11.2). Catalysed by catechol 2,3-dioxygenase: SPCG_0068.
  L-Aspartate 4-semialdehyde <=> (2S,4S)-4-Hydroxy-2,3,4,5-tetrahydrodipicolinate. L-Aspartate 4-semialdehyde + Pyruvate <=> (2S,4S)-4-Hydroxy-2,3,4,5-tetrahydrodipicolinate + H2O (R10147, EC 4.3.3.7). Catalysed by 4-hydroxy-tetrahydrodipicolinate synthase: dapA (SPCG_0994).
  Ammonia <=> L-Glutamine. ATP + L-Glutamate + Ammonia <=> ADP + Orthophosphate + L-Glutamine (R00253, EC 6.3.1.2). Catalysed by glutamine synthetase: glnA (SPCG_0480).
  3'-Phosphoadenylyl sulfate <=> Adenylyl sulfate. 3'-Phosphoadenylyl sulfate + H2O <=> Adenylyl sulfate + Orthophosphate (R00508, EC 3.1.3.7). Catalysed by bifunctional oligoribonuclease and PAP phosphatase NrnA: SPCG_1265.
  O-Succinyl-L-homoserine + Hydrogen sulfide <=> L-Homocysteine + Succinate (R01288, EC 2.5.1.48). Catalysed by cystathionine gamma-synthase: metB (SPCG_1510).
  Carbamoyl phosphate <=> Ammonia + CO2. ATP + Ammonia + HCO3- <=> ADP + Carbamoyl phosphate + H2O (R00150, EC 2.7.2.2). Catalysed by carbamate kinase: arcC (SPCG_2120).
  D-Glucose 1-phosphate <=> UDP-glucose. UTP + D-Glucose 1-phosphate <=> Diphosphate + UDP-glucose (R00289, EC 2.7.7.9). Catalysed by UTP--glucose-1-phosphate uridylyltransferase: galU (SPCG_2058).
  UDP-glucose <=> UDP-glucuronate. UDP-glucose + H2O + 2 NAD+ <=> UDP-glucuronate + 2 NADH + 2 H+ (R00286, EC 1.1.1.22). Catalysed by UDPglucose 6-dehydrogenase: ugd (SPCG_0142).
  O-Phospho-L-serine <=> L-Serine. O-Phospho-L-serine + H2O <=> L-Serine + Orthophosphate (R00582, EC 3.1.3.3). Catalysed by phosphoserine phosphatase: SPCG_1155.
  Ethanol <=> Acetaldehyde. Ethanol + NAD+ <=> Acetaldehyde + NADH + H+ (R00754, EC 1.1.1.1). Catalysed by acetaldehyde dehydrogenase / alcohol dehydrogenase: adhE; alcohol dehydrogenase, propanol-preferring: adhP (SPCG_0297).
  D-Fructose 1-phosphate <=> Glycerone phosphate. D-Fructose 1-phosphate <=> Glycerone phosphate + D-Glyceraldehyde (R02568, EC 4.1.2.13). Catalysed by fructose-bisphosphate aldolase, class II: fba.
  alpha-D-Glucose <=> beta-D-Glucose (R01602, EC 5.1.3.3). Catalysed by aldose 1-epimerase: galM (SPCG_0067).
  beta-D-Glucose <=> beta-D-Glucose 6-phosphate. ATP + beta-D-Glucose <=> ADP + beta-D-Glucose 6-phosphate (R01600, EC 2.7.1.2). Catalysed by glucokinase: glcK (SPCG_0624).
  alpha-D-Glucose <=> alpha-D-Glucose 6-phosphate. ATP + alpha-D-Glucose <=> ADP + alpha-D-Glucose 6-phosphate (R01786, EC 2.7.1.2). Catalysed by glucokinase: glcK.
  D-Glucose 1-phosphate <=> alpha-D-Glucose 6-phosphate (R00959, EC 5.4.2.2). Catalysed by phosphoglucomutase: pgm (SPCG_1481).
  Butanal <=> Butanoyl-CoA. Butanal + CoA + NAD+ <=> Butanoyl-CoA + NADH + H+ (R01172, EC 1.2.1.10). Catalysed by acetaldehyde dehydrogenase / alcohol dehydrogenase: adhE.
  Benzoyl phosphate <=> Benzoate. Benzoyl phosphate + H2O <=> Benzoate + Orthophosphate (R01421, EC 3.6.1.7). Catalysed by acylphosphatase: acyP (SPCG_1938).
  L-Homoserine <=> O-Phospho-L-homoserine. ATP + L-Homoserine <=> ADP + O-Phospho-L-homoserine (R01771, EC 2.7.1.39). Catalysed by homoserine kinase: thrB (SPCG_1349).
  O-Phospho-L-homoserine <=> L-Threonine. O-Phospho-L-homoserine + H2O <=> L-Threonine + Orthophosphate (R01466, EC 4.2.3.1). Catalysed by threonine synthase: thrC (SPCG_2033).
  L-Homoserine <=> L-Aspartate 4-semialdehyde. L-Homoserine + NAD+ <=> L-Aspartate 4-semialdehyde + NADH + H+ (R01773, EC 1.1.1.3). Catalysed by homoserine dehydrogenase: hom (SPCG_1350).
  L-Homoserine <=> L-Aspartate 4-semialdehyde. L-Homoserine + NADP+ <=> L-Aspartate 4-semialdehyde + NADPH + H+ (R01775, EC 1.1.1.3). Catalysed by homoserine dehydrogenase: hom.
  L-Homoserine <=> O-Succinyl-L-homoserine. Succinyl-CoA + L-Homoserine <=> CoA + O-Succinyl-L-homoserine (R01777, EC 2.3.1.46). Catalysed by homoserine O-succinyltransferase/O-acetyltransferase: metA (SPCG_1562).
  L-Rhamnulose <=> L-Rhamnulose 1-phosphate. ATP + L-Rhamnulose <=> ADP + L-Rhamnulose 1-phosphate (R03014, EC 2.7.1.5). Catalysed by rhamnulokinase: fucK (SPCG_2135).
  (S)-Lactate <=> Pyruvate. (S)-Lactate + NAD+ <=> Pyruvate + NADH + H+ (R00703, EC 1.1.1.27). Catalysed by L-lactate dehydrogenase: SPCG_1081.
  N-Succinyl-LL-2,6-diaminoheptanedioate <=> LL-2,6-Diaminoheptanedioate. N-Succinyl-LL-2,6-diaminoheptanedioate + H2O <=> Succinate + LL-2,6-Diaminoheptanedioate (R02734, EC 3.5.1.18). Catalysed by succinyl-diaminopimelate desuccinylase: SPCG_0154.
  meso-2,6-Diaminoheptanedioate <=> L-Lysine. meso-2,6-Diaminoheptanedioate <=> L-Lysine + CO2 (R00451, EC 4.1.1.20). Catalysed by diaminopimelate decarboxylase: lysA (SPCG_1941).
  L-Fucose <=> L-Fuculose (R03163, EC 5.3.1.25, 5.3.1.3). Catalysed by L-fucose/D-arabinose isomerase: fucI (SPCG_2126).
  L-Fuculose 1-phosphate <=> (S)-Lactaldehyde + Glycerone phosphate. L-Fuculose 1-phosphate <=> Glycerone phosphate + (S)-Lactaldehyde (R02262, EC 4.1.2.17). Catalysed by L-fuculose-phosphate aldolase: fucA (SPCG_2127).
  D-Fructose <=> D-Fructose 1-phosphate. Protein N(pi)-phospho-L-histidine + D-Fructose <=> Protein histidine + D-Fructose 1-phosphate (R03232, EC 2.7.1.202). Catalysed by fructose PTS system EIIBC or EIIC component: fruA (SPCG_0826).
  2,3,4,5-Tetrahydrodipicolinate <=> (2S,4S)-4-Hydroxy-2,3,4,5-tetrahydrodipicolinate. 2,3,4,5-Tetrahydrodipicolinate + NAD+ + H2O <=> (2S,4S)-4-Hydroxy-2,3,4,5-tetrahydrodipicolinate + NADH + H+ (R04198, EC 1.17.1.8). Catalysed by 4-hydroxy-tetrahydrodipicolinate reductase: dapB (SPCG_1542).
  2,3,4,5-Tetrahydrodipicolinate <=> (2S,4S)-4-Hydroxy-2,3,4,5-tetrahydrodipicolinate. 2,3,4,5-Tetrahydrodipicolinate + NADP+ + H2O <=> (2S,4S)-4-Hydroxy-2,3,4,5-tetrahydrodipicolinate + NADPH + H+ (R04199, EC 1.17.1.8). Catalysed by 4-hydroxy-tetrahydrodipicolinate reductase: dapB.
  2,3,4,5-Tetrahydrodipicolinate <=> N-Succinyl-2-L-amino-6-oxoheptanedioate. Succinyl-CoA + 2,3,4,5-Tetrahydrodipicolinate + H2O <=> CoA + N-Succinyl-2-L-amino-6-oxoheptanedioate (R04365, EC 2.3.1.117). Catalysed by 2,3,4,5-tetrahydropyridine-2,6-dicarboxylate N-succinyltransferase: SPCG_2062.
  3-Sulfocatechol <=> 2-Hydroxymuconate. 3-Sulfocatechol + Oxygen + H2O <=> 2-Hydroxymuconate + Sulfite (R07795, EC 1.13.11.2). Catalysed by catechol 2,3-dioxygenase: SPCG_0068.
  trans-3-Chloro-2-propene-1-ol <=> trans-3-Chloroallyl aldehyde. trans-3-Chloro-2-propene-1-ol + NAD+ <=> trans-3-Chloroallyl aldehyde + NADH + H+ (R05233, EC 1.1.1.1). Catalysed by acetaldehyde dehydrogenase / alcohol dehydrogenase: adhE; alcohol dehydrogenase, propanol-preferring: adhP.
  cis-3-Chloro-2-propene-1-ol <=> cis-3-Chloroallyl aldehyde. cis-3-Chloro-2-propene-1-ol + NAD+ <=> cis-3-Chloroallyl aldehyde + NADH + H+ (R05234, EC 1.1.1.1). Catalysed by acetaldehyde dehydrogenase / alcohol dehydrogenase: adhE; alcohol dehydrogenase, propanol-preferring: adhP.
  3-Vinylcatechol <=> 2-Hydroxy-6-oxoocta-2,4,7-trienoate. 3-Vinylcatechol + Oxygen <=> 2-Hydroxy-6-oxoocta-2,4,7-trienoate (R05404, EC 1.13.11.2). Catalysed by catechol 2,3-dioxygenase: SPCG_0068.
  4-Chlorocatechol <=> 5-Chloro-2-hydroxymuconic semialdehyde. 4-Chlorocatechol + Oxygen <=> 5-Chloro-2-hydroxymuconic semialdehyde (R05406, EC 1.13.11.2). Catalysed by catechol 2,3-dioxygenase: SPCG_0068.
  1-Hydroxymethylnaphthalene <=> 1-Naphthaldehyde. 1-Hydroxymethylnaphthalene + NAD+ <=> 1-Naphthaldehyde + NADH + H+ (R06917, EC 1.1.1.1). Catalysed by acetaldehyde dehydrogenase / alcohol dehydrogenase: adhE; alcohol dehydrogenase, propanol-preferring: adhP.
  (2-Naphthyl)methanol <=> 2-Naphthaldehyde. (2-Naphthyl)methanol + NAD+ <=> 2-Naphthaldehyde + NADH + H+ (R06927, EC 1.1.1.1). Catalysed by acetaldehyde dehydrogenase / alcohol dehydrogenase: adhE; alcohol dehydrogenase, propanol-preferring: adhP.

## Modules complete in this genome
  Pentose phosphate pathway, oxidative phase, glucose-6P => ribulose-5P (M00006)
  Ascorbate degradation, ascorbate => D-xylulose-5P (M00550)
  Phosphate acetyltransferase-acetate kinase pathway, acetyl-CoA => acetate (M00579)

## Related pathways
  Glycolysis / Gluconeogenesis; Citrate cycle (TCA cycle); Pentose phosphate pathway; Pentose and glucuronate interconversions; Fructose and mannose metabolism; Ascorbate and aldarate metabolism; Purine metabolism; Glycine, serine and threonine metabolism; Lysine biosynthesis; Benzoate degradation; Inositol phosphate metabolism; Pyruvate metabolism; Xylene degradation; Chloroalkane and chloroalkene degradation; Naphthalene degradation; Glyoxylate and dicarboxylate metabolism; Methane metabolism; Carbon fixation by Calvin cycle; Other carbon fixation pathways; Vitamin B6 metabolism; Nicotinate and nicotinamide metabolism; Nitrogen metabolism; Sulfur metabolism
